One subsystem of Methylacidiphylum fumariolicum Pic - GEMv1.0.2 (cristalzucsd/Methylacidiphilum_fumariolicum), a genome-scale metabolic model of an organism or community that the file does not name: 5 reactions and 5 genes.
The model file names no subsystems; reactions are grouped by the subsystem or pathway that their identifiers have in BiGG, VMH, KEGG or MetaCyc, so a group may be only a fragment of its pathway.

1. L-alanine dehydrogenase, EC 1.4.1.1
   L-alanine + NAD+ + H2O <-> ammonium + NADH + H+ + pyruvate  (cytosol)
   Genes: ald

2. Citramalate synthase, EC 2.3.1.182
   acetyl-CoA + pyruvate + H2O <-> CoA + (R)-citramalate + H+  (cytosol)
   Genes: cimA

3. 3-methylmalate hydratase, EC 4.2.1.35
   H2O + citraconate <-> (2R,3S)-3-methylmalate  (cytosol)
   Genes: KZZ20_RS07030

4. L-glutamate γ-semialdehyde dehydrogenase, EC 1.2.1.88
   L-glutamate-5-semialdehyde + NAD+ + H2O -> L-glutamate + NADH + 2 H+  (cytosol)
   Genes: putA

5. Ornithine transacetylase, EC 2.3.1.35
   L-glutamate + N-acetyl-L-ornithine -> N-acetyl-L-glutamate + L-ornithine  (cytosol)
   Genes: argJ

Subsystem: Amino Acid Metabolism